AGORA2 Streptococcus mutans U2B: Nucleotide interconversion
Organism: Streptococcus mutans U2B
55 reactions and 46 genes.

reaction | equation | compartment | EC | gene rule | PMID
Adenylate Kinase | AMP + ATP <=> 2 ADP | cytosol | 2.7.4.3 | 857106.3.488_17.peg | -
adenylate kinase (dTTP) | AMP + dTTP <=> ADP + dTDP | cytosol | - | 857106.3.488_17.peg | -
Adentylate Kinase (GTP) | AMP + GTP <=> ADP + GDP | cytosol | 2.7.4.10, 2.7.4.4 | 857106.3.488_17.peg | -
Adenylate Cyclase | ATP => 3,5-cyclic AMP(1-) + Diphosphate | cytosol | 4.6.1.1 | (SMU101_RS07255 or WP_002262290.1) or (SMU101_RS07255 or WP_002262290.1) | -
ADPribose Diphosphatase | ADPribose + H2O => AMP + 2 H+ + alpha-D-Ribose 5-phosphate | cytosol | 3.6.1.13 | SMU101_RS00800 or SMU101_RS01085 or I6L88_RS01585 or WP_002263556.1 | -
Adenylosuccinate Synthase | L-aspartate + GTP + IMP => N6-(1,2-Dicarboxyethyl)-AMP + GDP + 2 H+ + phosphate | cytosol | 6.3.4.4 | 857106.3.891.peg | -
3, 5-Bisphosphate Nucleotidase | H2O + adenosine 3,5-bismonophosphate(4-) => AMP + phosphate | cytosol | 3.1.3.7, 3.1.3.97 | - | -
CTP Synthase (NH3) | ATP + Ammonium + UTP => ADP + CTP + 2 H+ + phosphate | cytosol | 6.3.4.2 | SMU101_RS00990 or (SMU101_RS06155 or WP_002262513.1) | -
adenylate kinase (CTP) | AMP + CTP <=> ADP + CDP | cytosol | - | 857106.3.488_17.peg | -
Cytidylate Kinase (CMP) | ATP + CMP <=> ADP + CDP | cytosol | 2.7.4.14, 2.7.4.25 | SMU101_RS02175 or cmk | -
Ribonucleoside-Diphosphate Reductase (CDP) | CDP + Reduced thioredoxin => dCDP + H2O + Oxidized thioredoxin | cytosol | 1.17.4.1 | SMU101_RS09295 and SMU101_RS09300 and SMU101_RS00455 | -
adenylate kinase (dCTP) | AMP + dCTP <=> ADP + dCDP | cytosol | - | 857106.3.488_17.peg | -
Cytidylate Kinase (dCMP) | ATP + dCMP <=> ADP + dCDP | cytosol | 2.7.4.13, 2.7.4.14, 2.7.4.25 | cmk or SMU101_RS02175 | -
ribonucleoside-triphosphate reductase (CTP) | CTP + Reduced thioredoxin => dCTP + H2O + Oxidized thioredoxin | cytosol | 1.17.4.2 | SMU101_RS06770 | -
ATPcytidine 5-Phosphotransferase | ATP + Cytidine => ADP + CMP + H+ | cytosol | 2.7.1.213, 2.7.1.48 | SMU101_RS05180 or WP_002262709.1 | -
cytidine kinase (GTP) | Cytidine + GTP => CMP + GDP + H+ | cytosol | 2.7.1.213, 2.7.1.48 | SMU101_RS05180 or WP_002262709.1 | -
ITPcytidine 5-phosphotransferase | Cytidine + ITP(3-) => CMP + H+ + IDP(3-) | cytosol | 2.7.4.14 | SMU101_RS02175 or cmk | -
UTPcytidine 5-phosphotransferase | Cytidine + UTP => CMP + H+ + UDP | cytosol | 2.7.1.48 | SMU101_RS05180 or WP_002262709.1 | -
Deoxyguanylate Kinase (dGMP:ATP) | ATP + dGMP <=> ADP + dGDP | cytosol | 2.7.4.12, 2.7.4.13, 2.7.4.8 | (SMU101_RS03555 or gmk) or (gmk or SMU101_RS03555) | -
adenylate kinase (dGTP) | AMP + dGTP <=> ADP + dGDP | cytosol | - | 857106.3.488_17.peg | -
Deoxyuridine Kinase (ATP:Deoxyuridine) | ATP + Deoxyuridine => ADP + dUMP + H+ | cytosol | 2.7.1.145, 2.7.1.21 | SMU101_RS07435 or WP_002262254.1 | -
Thymidylate Synthase | dUMP + 5,10-Methylenetetrahydrofolate => 7,8-Dihydrofolate + dTMP | cytosol | 2.1.1.45 | 857106.3.1819_20.peg | -
DTMP Kinase | ATP + dTMP => ADP + dTDP | cytosol | 2.7.4.12, 2.7.4.13, 2.7.4.9 | WP_002262681.1 or SMU101_RS05315 | -
ATP:dUMP Phosphotransferase | ATP + dUMP <=> ADP + dUDP | cytosol | 3.2.1.18 | SMU101_RS03555 or gmk | -
adenylate kinase (dUTP) | AMP + dUTP <=> ADP + dUDP | cytosol | - | 857106.3.488_17.peg | -
Deoxyuridine Phosphorylase | Deoxyuridine + phosphate <=> 2-Deoxy-D-ribose 1-phosphate + uracil | cytosol | 2.4.2.1, 2.4.2.2, 2.4.2.3, 2.4.2.4 | (SMU101_RS02725 or SMU101_RS02715) or (SMU101_RS07605 or WP_002262219.1) or (WP_002262429.1 or deoD or WP_002263213.1) | -
IMP Dehydrogenase | H2O + IMP + NAD+ => H+ + NADH + Xanthosine 5-phosphate | cytosol | 1.1.1.205 | 857106.3.444_19.peg | -
GMP Synthase | ATP + L-glutamine + H2O + Xanthosine 5-phosphate => AMP + L-glutamate + GMP + 2 H+ + Diphosphate | cytosol | 6.3.5.2 | 857106.3.623_17.peg | -
Guanylate Kinase (GMP:ATP) | ATP + GMP <=> ADP + GDP | cytosol | 2.7.4.8 | (gmk or SMU101_RS03555) or (gmk or SMU101_RS03555) | -
guanylate kinase (GMPdATP) | dATP + GMP <=> dADP + GDP | cytosol | 2.7.4.8 | SMU101_RS03555 or gmk | -
adenylate kinase (dATP) | AMP + dATP <=> ADP + dADP | cytosol | - | 857106.3.488_17.peg | -
ATP:AMP Phosphotransferase Ec:2.7.4.11 | ATP + dAMP(2-) <=> ADP + dADP | cytosol | 2.7.4.11 | SMU101_RS07085 or I6L88_RS07980 | -
5-Nucleotidase (GMP) | GMP + H2O => Guanosine + phosphate | cytosol | 3.1.3.5 | SMU101_RS02440 | -
Guanosine Aminohydrolase | Guanosine + H2O + H+ <=> Ammonium + xanthosine | cytosol | 3.5.4.15 | WP_002263181.1 or SMU101_RS02880 | -
Purine-Nucleoside Phosphorylase (Xanthosine) | phosphate + xanthosine <=> alpha-D-Ribose 1-phosphate + Xanthine | cytosol | 2.4.2.-, 2.4.2.1 | (SMU101_RS02725 or SMU101_RS02715) or (deoD or WP_002263213.1 or WP_002262429.1) | -
Purine-Nucleoside Phosphorylase (Adenosine) | Adenosine + phosphate <=> Adenine + alpha-D-Ribose 1-phosphate | cytosol | 2.4.2.1 | (SMU101_RS02715 or SMU101_RS02725) or (WP_002263213.1 or deoD or WP_002262429.1) | -
5-Nucleotidase (XMP) | H2O + Xanthosine 5-phosphate => phosphate + xanthosine | cytosol | 3.1.3.5 | SMU101_RS02440 | -
ATP:nucleoside-phosphate phosphotransferase | ATP + Nucleoside phosphate <=> ADP + Nucleoside diphosphate | cytosol | - | gmk or SMU101_RS03555 | -
5-Nucleotidase (dAMP) | dAMP(2-) + H2O => 2-deoxyadenosine + phosphate | cytosol | 3.1.3.5, 3.1.3.89 | SMU101_RS02440 | -
Deoxyadenosine Deaminase | 2-deoxyadenosine + H2O + H+ => Deoxyinosine + Ammonium | cytosol | 3.5.4.4 | SMU101_RS03025 or WP_002263151.1 | -
5-Nucleotidase (AMP) | AMP + H2O => Adenosine + phosphate | cytosol | 3.1.3.5 | SMU101_RS02440 | -
Adenosine Kinase | Adenosine + ATP => ADP + AMP + H+ | cytosol | 2.7.1.20, 2.7.1.74 | WP_002310474.1 or SMU101_RS04840 | -
5-Nucleotidase (dGMP) | dGMP + H2O => Deoxyguanosine + phosphate | cytosol | 3.1.3.5, 3.1.3.89 | SMU101_RS02440 | -
Ribonucleoside-Diphosphate Reductase (ADP) | ADP + Reduced thioredoxin => dADP + H2O + Oxidized thioredoxin | cytosol | 1.17.4.1 | SMU101_RS00455 and SMU101_RS09300 and SMU101_RS09295 | -
Ribonucleoside-Diphosphate Reductase (GDP) | GDP + Reduced thioredoxin => dGDP + H2O + Oxidized thioredoxin | cytosol | 1.17.4.1 | SMU101_RS00455 and SMU101_RS09300 and SMU101_RS09295 | -
Ribonucleoside-Diphosphate Reductase (UDP) | Reduced thioredoxin + UDP => dUDP + H2O + Oxidized thioredoxin | cytosol | 1.17.4.1 | SMU101_RS09295 and SMU101_RS09300 and SMU101_RS00455 | -
ribonucleoside-triphosphate reductase (ATP) | ATP + Reduced thioredoxin => dATP + H2O + Oxidized thioredoxin | cytosol | 1.17.4.2 | SMU101_RS06770 | -
ribonucleoside-triphosphate reductase (GTP) | GTP + Reduced thioredoxin => dGTP + H2O + Oxidized thioredoxin | cytosol | 1.17.4.2 | SMU101_RS06770 | -
Nucleoside triphosphate tripolyhydrolase | dGTP + H2O => Deoxyguanosine + triphosphate(5-) | cytosol | 3.1.5.1 | SMU101_RS02270 | -
adenylate kinase (Inorganic triphosphate) | AMP + triphosphate(5-) <=> ADP + Diphosphate | cytosol | 2.7.4.3 | I6L88_RS07980 or SMU101_RS07085 | -
ribonucleoside-triphosphate reductase (UTP) | Reduced thioredoxin + UTP => dUTP + H2O + Oxidized thioredoxin | cytosol | 1.17.4.2 | SMU101_RS06770 | -
Sulfate Adenylyltransferase | ATP + H+ + sulfate => 5-adenylyl sulfate(2-) + Diphosphate | cytosol | 2.7.7.4 | 857106.3.1607_11.peg | -
Thymidine Kinase (ATP:Thymidine) | ATP + Thymidine => ADP + dTMP + H+ | cytosol | 2.7.1.145, 2.7.1.21 | WP_002262254.1 or SMU101_RS07435 | -
UMP Kinase | ATP + UMP <=> ADP + UDP | cytosol | 2.7.4.14, 2.7.4.22, 2.7.4.4 | (I6L88_RS07980 or SMU101_RS07085) or (gmk or SMU101_RS03555) | -
Uridine triphosphate:AMP phosphotransferase | AMP + UTP <=> ADP + UDP | cytosol | 2.7.4.10 | 857106.3.488_17.peg | -